AGORA2 Escherichia coli O104 H4 str 04 8351: Purine synthesis
Organism: Escherichia coli O104 H4 str 04 8351
13 reactions and 13 genes.

1. adenylsuccinate lyase (ADSL1r), EC 4.3.2.2
   N6-(1,2-Dicarboxyethyl)-AMP <=> AMP + Fumarate  (cytosol)
   Genes: (EUDG_RS24165 or WP_000423729.1) or (EUDG_RS24165 or WP_000423729.1)

2. adenylosuccinate lyase (ADSL2r), EC 4.3.2.2
   (S)-2-[5-Amino-1-(5-phospho-D-ribosyl)imidazole-4-carboxamido]succinate <=> 5-Amino-1-(5-Phospho-D-ribosyl)imidazole-4-carboxamide + Fumarate  (cytosol)
   Genes: (WP_000423729.1 or EUDG_RS24165) or (EUDG_RS24165 or WP_000423729.1)

3. Phosphoribosylaminoimidazolecarboxamide Formyltransferase (AICART), EC 2.1.2.3
   10-Formyltetrahydrofolate + 5-Amino-1-(5-Phospho-D-ribosyl)imidazole-4-carboxamide <=> 5-Formamido-1-(5-phospho-D-ribosyl)imidazole-4-carboxamide + 5,6,7,8-Tetrahydrofolate  (cytosol)
   Genes: 1048265.3.3533_12.peg

4. IMP Cyclohydrolase (IMPC), EC 2.1.2.3, 3.5.4.10
   H2O + IMP <=> 5-Formamido-1-(5-phospho-D-ribosyl)imidazole-4-carboxamide  (cytosol)
   Genes: 1048265.3.3533_12.peg

5. Glutamine Phosphoribosyldiphosphate Amidotransferase (GLUPRT), EC 2.4.2.14
   L-glutamine + H2O + 5-Phospho-alpha-D-ribose 1-diphosphate => L-glutamate + Diphosphate + 5-Phospho-beta-D-ribosylamine  (cytosol)
   Genes: 1048265.3.1606.peg

6. phosphoribosylglycinamide synthetase (PRAGS), EC 6.3.4.13
   ATP + Glycine + 5-Phospho-beta-D-ribosylamine => ADP + N1-(5-Phospho-D-ribosyl)glycinamide + H+ + phosphate  (cytosol)
   Genes: 1048265.3.3532.peg

7. phosphoribosylglycinamide formyltransferase, irreversible (GARFTi), EC 2.1.2.2
   10-Formyltetrahydrofolate + N1-(5-Phospho-D-ribosyl)glycinamide => N2-Formyl-N1-(5-phospho-D-ribosyl)glycinamide + H+ + 5,6,7,8-Tetrahydrofolate  (cytosol)
   Genes: 1048265.3.1058_4.peg or 1048265.3.1883_3.peg

8. Phosphoribosylformylglycinamidine Synthase (PRFGS), EC 6.3.5.3
   ATP + N2-Formyl-N1-(5-phospho-D-ribosyl)glycinamide + L-glutamine + H2O => ADP + 2-(Formamido)-N1-(5-phospho-D-ribosyl)acetamidine + L-glutamate + H+ + phosphate  (cytosol)
   Genes: 1048265.3.1943_5_6.peg or 1048265.3.1943_5_6.peg

9. phosphoribosylaminoimidazole synthase (PRAIS), EC 6.3.3.1
   ATP + 2-(Formamido)-N1-(5-phospho-D-ribosyl)acetamidine => ADP + 5-amino-1-(5-phospho-D-ribosyl)imidazole + 2 H+ + phosphate  (cytosol)
   Genes: 1048265.3.1882_8.peg

10. Phosphoribosylaminoimidazole carboxylase (AIRC4), EC 4.1.1.21
   5-amino-1-(5-phospho-D-ribosyl)imidazole + ATP + Bicarbonate => 5-amino-1-(5-phospho-D-ribosyl)imidazole-4-carboxylate + ADP + H+ + phosphate  (cytosol)
   Genes: 1048265.3.4535_9.peg

11. phosphoribosylaminoimidazolesuccinocarboxamide synthase (PRASCSi), EC 6.3.2.6
   5-amino-1-(5-phospho-D-ribosyl)imidazole-4-carboxylate + L-aspartate + ATP => (S)-2-[5-Amino-1-(5-phospho-D-ribosyl)imidazole-4-carboxamido]succinate + ADP + H+ + phosphate  (cytosol)
   Genes: 1048265.3.1856_10.peg

12. GAR transformylase-T (GART), EC 2.1.2.-
   ATP + Formate + N1-(5-Phospho-D-ribosyl)glycinamide => ADP + N2-Formyl-N1-(5-phospho-D-ribosyl)glycinamide + H+ + phosphate  (cytosol)
   Genes: EUDG_RS20315

13. Insosine Kinase (INSK), EC 2.7.1.73
   ATP + Inosine => ADP + H+ + IMP  (cytosol)
   Genes: EUDG_RS04145